One subsystem of No description (dengxiao01/model_contorl), a genome-scale metabolic model of Oryza sativa Japonica Group: 3 reactions and 8 genes.
The model file names no subsystems; reactions are grouped by the subsystem or pathway that their identifiers have in BiGG, VMH, KEGG or MetaCyc, so a group may be only a fragment of its pathway.

reaction | equation | compartment | EC | gene rule | PMID
mnxr100389 | CO2 + D-ribulose 5-phosphate + NADPH <-> NADP(+) + 6-phospho-D-gluconate | generic compartment 1 | 1.1.1.351, 1.1.1.44 | G6PGH1;Os06g0111500;LOC_Os06g02144;OsJ_19864;P0029D06.14-1 or G6PGH2;Os11g0484500;LOC_Os11g29400 | -
mnxr188641 | 6-phospho-D-glucono-1,5-lactone + H2O <-> H(+) + 6-phospho-D-gluconate | generic compartment 1 | 3.1.1.31 | Os03g0416500;LOC_Os03g30300;OsJ_010814;OSJNBb0059G13.23 or Os07g0604000;LOC_Os07g41280;OsJ_024061;OSJNBb0040H10.9 or Os08g0547100;LOC_Os08g43370;OsJ_027038;OsJ_28176;P0544G09.8 or Os09g0529100;LOC_Os09g35970;OJ1531_B07.11;OsJ_028924 | -
mnxr104083 | D-ribulose 5-phosphate <-> D-xylulose 5-phosphate | generic compartment 1 | 5.1.3.1 | Os09g0505700;LOC_Os09g32810 or RPE;RPE2;Os03g0169100;LOC_Os03g07300;OsJ_09567;OSJNBa0091P11.10 | -

Subsystem: Pentose phosphate pathway